Tryptophan metabolism in Staphylococcus aureus M0029
Subsystem of AGORA2 Staphylococcus aureus M0029, a genome-scale metabolic model of Staphylococcus aureus M0029, version 2.01. It holds 9 reactions and 14 genes.

reaction | equation | compartment | EC | gene rule | PMID
ACACT1r: Acetyl Coenzyme A C-Acetyltransferase | 2 Acetyl-CoA <-> Acetoacetyl-CoA + CoA | cytosol | 2.3.1.9 | (SWE_RS16310 or SWE_RS16910 or SWE_RS04440) or (SWE_RS04440 or SWE_RS16910) | -
ANS: anthranilate synthase | chorismate + L-glutamine -> anthranilate + L-glutamate + H+ + Pyruvate | cytosol | 4.1.3.27 | 1157005.3.822_1.peg or 1157005.3.823_2.peg | -
ANPRT: anthranilate phosphoribosyltransferase | anthranilate + 5-Phospho-alpha-D-ribose 1-diphosphate -> Diphosphate + N-(5-Phospho-D-ribosyl)anthranilate | cytosol | 2.4.2.18 | 1157005.3.824_5.peg | -
PRAI: phosphoribosylanthranilate isomerase | N-(5-Phospho-D-ribosyl)anthranilate <-> 1-(2-Carboxyphenylamino)-1-deoxy-D-ribulose 5-phosphate | cytosol | 5.3.1.24 | 1157005.3.826_6.peg | -
IGPS: indole-3-glycerol-phosphate synthase | 1-(2-Carboxyphenylamino)-1-deoxy-D-ribulose 5-phosphate + H+ -> C-(3-Indolyl)-glycerol 3-phosphate + CO2 + H2O | cytosol | 4.1.1.48 | 1157005.3.825_9.peg | -
TRPS1: tryptophan synthase (indoleglycerol phosphate) | C-(3-Indolyl)-glycerol 3-phosphate + L-serine -> Glyceraldehyde 3-phosphate + H2O + L-tryptophan | cytosol | 4.2.1.20 | 1157005.3.827_11.peg or 1157005.3.828_10.peg | -
TRPS3r: (1S,2R)-1-C-(indol-3-yl)glycerol 3-phosphate | C-(3-Indolyl)-glycerol 3-phosphate <-> Glyceraldehyde 3-phosphate + Indole | cytosol | 4.2.1.20 | SWE_RS08250 and SWE_RS08255 | -
TRPS2: tryptophan synthase (indole) | Indole + L-serine -> H2O + L-tryptophan | cytosol | 4.2.1.122, 4.2.1.20 | SWE_RS08250 and SWE_RS08255 | -
ANS2: anthranilate synthase 2 | chorismate + Ammonium -> anthranilate + H2O + H+ + Pyruvate | cytosol | 4.1.3.27 | SWE_RS08230 and SWE_RS08225 | -

Genes: SWE_RS16310, SWE_RS16910, SWE_RS04440, 1157005.3.824_5.peg, 1157005.3.822_1.peg, 1157005.3.823_2.peg, SWE_RS08230, SWE_RS08225, 1157005.3.825_9.peg, 1157005.3.826_6.peg, 1157005.3.827_11.peg, 1157005.3.828_10.peg, SWE_RS08250, SWE_RS08255